Energy Metabolism in an organism or community that the file does not name
Subsystem of Variovorax_CF313_pacbio.gbk_genome_proteins_newids (pranjan77/syncom_tests), a genome-scale metabolic model of an organism or community that the file does not name. It holds 4 reactions and 3 genes.
The model file names no subsystems; reactions are grouped by the subsystem or pathway that their identifiers have in BiGG, VMH, KEGG or MetaCyc, so a group may be only a fragment of its pathway.

reaction | equation | compartment | EC | gene rule | PMID
Cytochrome-c oxidase (2 protons translocated) periplasm | 2 Ferrocytochrome C [cytosol] + 4 H+ [cytosol] + 0.5 O2 [cytosol] → 2 Ferricytochrome c [cytosol] + H2O [cytosol] + 2 H+ [periplasm] | several | 1.9.3.1 | Variovorax_CF313_pacbio_PROKKA_00422 | -
Cytochrome b Cytochrome c electron transfer | Ferricytochrome c + Ferrocytochrome c C42H53FeN8O6S2 ⇌ Ferricytochrome b + Ferrocytochrome C | cytosol | - | Variovorax_CF313_pacbio_PROKKA_02505 | -
Cytochrome b Menaquinone oxidoreductase | 2 Ferricytochrome b [cytosol] + Menaquinol 8 [cytosol] → 2 Ferrocytochrome c C42H53FeN8O6S2 [cytosol] + 2 H+ [periplasm] + Menaquinone 8 [cytosol] | several | - | Variovorax_CF313_pacbio_PROKKA_03162 | -
Menaquinone:FAD oxidoreductase | Flavin adenine dinucleotide reduced + Menaquinone 8 → Flavin adenine dinucleotide oxidized + Menaquinol 8 | cytosol | - | - | -

Genes: Variovorax_CF313_pacbio_PROKKA_00422, Variovorax_CF313_pacbio_PROKKA_02505, Variovorax_CF313_pacbio_PROKKA_03162